One subsystem of Stanieria-Cyanosphaera (paromita98/RECONSTRUCTION-OF-GENOME-SCALE-METABOLIC-MODEL), a genome-scale metabolic model of Stanieria cyanosphaera: 4 reactions.

1. 3beta-hydroxycholanate 3-dehydrogenase (NAD+) forming isoLCA, EC 1.1.1.391
   NAD + Isolithocholate ⇌ H+ + NADH + 3-Oxo-5beta-cholanate  (cytosol)

2. 3beta-hydroxycholanate 3-dehydrogenase (NADP+) forming isoLCA, EC 1.1.1.393
   NADP + Isolithocholate ⇌ H+ + NADPH + 3-Oxo-5beta-cholanate  (cytosol)

3. 3beta-hydroxycholanate 3-dehydrogenase (NAD+) forming isoDCA
   NAD + 3beta,12alpha-dihydroxy-5beta-cholan-24-oate ⇌ H+ + NADH + (5beta,12alpha)-12-hydroxy-3-oxocholan-24-oate  (cytosol)

4. 3beta-hydroxycholanate 3-dehydrogenase (NADP+) forming isoDCA, EC 1.1.1.393
   NADP + 3beta,12alpha-dihydroxy-5beta-cholan-24-oate ⇌ H+ + NADPH + (5beta,12alpha)-12-hydroxy-3-oxocholan-24-oate  (cytosol)

Subsystem: brassinolide biosynthesis II